One subsystem of AGORA2 Bacillus cereus BDRD ST24, a genome-scale metabolic model of Bacillus cereus BDRD ST24, version 2.01: 3 reactions and 2 genes.

reaction | equation | compartment | EC | gene rule | PMID
3-Hydroxy-OPC4-CoA :NAD+ Oxidoreductase | 3-Hydroxy-OPC4-CoA + NAD+ <=> 3-Oxo-OPC4-CoA + H+ + NADH | cytosol | - | BCERE0012_RS24105 or WP_000486379.1 | -
3-Hydroxy-OPC6-CoA:NAD+ Oxidoreductase | 3-Hydroxy-OPC6-CoA + NAD+ <=> 3-Oxo-OPC6-CoA + H+ + NADH | cytosol | - | BCERE0012_RS24105 or WP_000486379.1 | -
3-Hydroxy-OPC8-CoA:NAD+ Oxidoreductase | 3-Hydroxy-OPC8-CoA + NAD+ <=> 3-Oxo-OPC8-CoA + H+ + NADH | cytosol | - | BCERE0012_RS24105 or WP_000486379.1 | -

Subsystem: Fatty acid biosynthesis